One subsystem of AGORA2 Myroides odoratimimus CCUG 3837, a genome-scale metabolic model of Myroides odoratimimus CCUG 3837, version 2.01: 12 reactions and 9 genes.
Reactions are grouped by the subsystem they have in other AGORA2 strains.

1. Erythrose 4-phosphate dehydrogenase, EC 1.2.1.72
   D-Erythrose 4-phosphate + H2O + NAD+ <=> 4-Phospho-D-erythronate + 2 H+ + NADH  (cytoplasm)
   Genes: HMPREF9711_RS01060 or HMPREF9711_RS13905 or HMPREF9711_RS12880

2. pyridoxine 5-phosphate synthase, EC 2.6.99.2
   3-Amino-2-oxopropyl phosphate + 1-deoxy-D-xylulose 5-phosphate => 2 H2O + H+ + Pyridoxine 5-phosphate + phosphate  (cytoplasm)
   Genes: HMPREF9711_RS11185

3. Pyridoxine 5-Phosphate Oxidase, EC 1.4.3.5
   O2 + Pyridoxine 5-phosphate => Hydrogen peroxide + Pyridoxal 5-phosphate  (cytoplasm)
   Genes: HMPREF9711_RS05450

4. pyridoxine 5-phosphate oxidase (anaerboic, EC 1.4.3.5
   NAD+ + Pyridoxine 5-phosphate => H+ + NADH + Pyridoxal 5-phosphate  (cytoplasm)

5. Pyridoxine biosynthesis glutamine amidotransferase, EC 2.4.2.-
   Glyceraldehyde 3-phosphate + L-glutamine + D-ribulose 5-phosphate(2-) => L-glutamate + 3 H2O + H+ + phosphate + Pyridoxal 5-phosphate  (cytoplasm)

6. O-Phospho-4-hydroxy-L-threonine:2-oxoglutarate aminotransferase, EC 2.6.1.52
   L-glutamate + 2-Oxo-3-hydroxy-4-phosphobutanoate <=> 2-Oxoglutarate + O-Phospho-4-hydroxy-L-threonine  (cytoplasm)
   Genes: HMPREF9711_RS13055

7. 4-Hydroxy-L-threonine synthase, EC 4.2.3.1
   H2O + O-Phospho-4-hydroxy-L-threonine => 4-Hydroxy-L-threonine + phosphate  (cytoplasm)
   Genes: HMPREF9711_RS01545

8. NAD-dependent threonine 4-phosphate dehydrogenase, EC 1.1.1.262
   NAD+ + O-Phospho-4-hydroxy-L-threonine <=> 2-Amino-3-oxo-4-phosphonooxybutyrate + H+ + NADH  (cytoplasm)
   Genes: HMPREF9711_RS09605

9. Pyridoxamine Kinase, EC 2.7.1.35
   ATP + Pyridoxamine => ADP + H+ + Pyridoxamine 5-phosphate  (cytoplasm)
   Genes: HMPREF9711_RS14075

10. Pyridoxamine 5-Phosphate Oxidase, EC 1.4.3.5
   H2O + O2 + Pyridoxamine 5-phosphate => Hydrogen peroxide + Ammonium + Pyridoxal 5-phosphate  (cytoplasm)
   Genes: HMPREF9711_RS05450

11. Pyridoxal Kinase, EC 2.7.1.35
   ATP + Pyridoxal => ADP + H+ + Pyridoxal 5-phosphate  (cytoplasm)
   Genes: HMPREF9711_RS14075

12. Pyridoxine Kinase, EC 2.7.1.35
   ATP + Pyridoxine => ADP + H+ + Pyridoxine 5-phosphate  (cytoplasm)
   Genes: HMPREF9711_RS14075

Subsystem: Vitamin B6 metabolism